BO (cumbof/muODE): adenosine nucleotides degradation II
Organism: an organism or community that the file does not name
28 reactions and 3 genes.

1. Adenosine 5'-monophosphate phosphohydrolase, EC 3.1.3.5
   H2O + AMP -> Phosphate + Adenosine  (cytosol)
   Genes: CP012938_1_4213
   KEGG R00183; MetaNetX MNXR102037

2. Adenosine aminohydrolase, EC 3.5.4.4
   H+ + H2O + Adenosine -> NH3 + Inosine  (cytosol)
   Genes: CP012938_1_4565
   KEGG R01560; MetaNetX MNXR95432

3. inosine:phosphate alpha-D-ribosyltransferase, EC 2.4.2.1
   Phosphate + Inosine <-> Ribose 1-phosphate + HYXN  (cytosol)
   Genes: CP012938_1_2407 or CP012938_1_4565
   KEGG R01863; MetaNetX MNXR103347

4. Deoxyinosine:orthophosphate ribosyltransferase, EC 2.4.2.1
   Phosphate + Deoxyinosine <-> HYXN + deoxyribose-1-phosphate  (cytosol)
   Genes: CP012938_1_2407 or CP012938_1_4565
   KEGG R02748; MetaNetX MNXR103348

5. Deoxyguanosine:orthophosphate ribosyltransferase, EC 2.4.2.1
   Phosphate + Deoxyguanosine <-> Guanine + deoxyribose-1-phosphate  (cytosol)
   Genes: CP012938_1_2407 or CP012938_1_4565
   KEGG R01969; MetaNetX MNXR103346

6. guanosine:phosphate alpha-D-ribosyltransferase, EC 2.4.2.1
   Phosphate + Guanosine <-> Ribose 1-phosphate + Guanine  (cytosol)
   Genes: CP012938_1_2407 or CP012938_1_4565
   KEGG R02147; MetaNetX MNXR103345

7. Adenosine:phosphate alpha-D-ribosyltransferase, EC 2.4.2.1
   Phosphate + Adenosine <-> Adenine + Ribose 1-phosphate  (cytosol)
   Genes: CP012938_1_2407 or CP012938_1_4565
   KEGG R01561; MetaNetX MNXR103343

8. Deoxyadenosine:orthophosphate ribosyltransferase, EC 2.4.2.1
   Phosphate + Deoxyadenosine <-> Adenine + deoxyribose-1-phosphate  (cytosol)
   Genes: CP012938_1_2407 or CP012938_1_4565
   KEGG R02557; MetaNetX MNXR103344

9. deoxyuridine:orthophosphate 2-deoxy-D-ribosyltransferase, EC 2.4.2.1
   Phosphate + Deoxyuridine <-> Uracil + deoxyribose-1-phosphate  (cytosol)
   Genes: CP012938_1_2407 or CP012938_1_4565
   KEGG R02484; MetaNetX MNXR97818

10. purine-nucleoside:phosphate ribosyltransferase, EC 2.4.2.1
   Phosphate + Nebularine <-> Ribose 1-phosphate + Purine  (cytosol)
   Genes: CP012938_1_2407 or CP012938_1_4565
   KEGG R08368; MetaNetX MNXR103350

11. Cytidine-5'-monophosphate phosphohydrolase, EC 3.1.3.5
   H2O + CMP -> Phosphate + Cytidine  (cytosol)
   Genes: CP012938_1_4213
   KEGG R00511; MetaNetX MNXR102034

12. Uridine 5'-monophosphate phosphohydrolase, EC 3.1.3.5
   H2O + UMP -> Phosphate + Uridine  (cytosol)
   Genes: CP012938_1_4213
   KEGG R00963; MetaNetX MNXR102032

13. Inosine 5'-monophosphate phosphohydrolase, EC 3.1.3.5
   H2O + IMP -> Phosphate + Inosine  (cytosol)
   Genes: CP012938_1_4213
   KEGG R01126; MetaNetX MNXR102030

14. Guanosine 5'-monophosphate phosphohydrolase, EC 3.1.3.5
   H2O + GMP -> Phosphate + Guanosine  (cytosol)
   Genes: CP012938_1_4213
   KEGG R01227; MetaNetX MNXR100381

15. Thymidylate 5'-phosphohydrolase, EC 3.1.3.5
   H2O + dTMP -> Phosphate + Thymidine  (cytosol)
   Genes: CP012938_1_4213
   KEGG R01569; MetaNetX MNXR102035

16. 2'-Deoxycytidine 5'-monophosphate phosphohydrolase, EC 3.1.3.5
   H2O + dCMP -> Phosphate + Deoxycytidine  (cytosol)
   Genes: CP012938_1_4213
   KEGG R01664; MetaNetX MNXR102033

17. 2'-Deoxyguanosine 5'-monophosphate phosphohydrolase, EC 3.1.3.5
   H2O + dGMP -> Phosphate + Deoxyguanosine  (cytosol)
   Genes: CP012938_1_4213
   KEGG R01968; MetaNetX MNXR102038

18. 2'-Deoxyadenosine 5'-monophosphate phosphohydrolase, EC 3.1.3.5
   H2O + dAMP -> Phosphate + Deoxyadenosine  (cytosol)
   Genes: CP012938_1_4213
   KEGG R02088; MetaNetX MNXR102036

19. Deoxyadenosine aminohydrolase, EC 3.5.4.4
   H+ + H2O + Deoxyadenosine -> NH3 + Deoxyinosine  (cytosol)
   Genes: CP012938_1_4565
   KEGG R02556; MetaNetX MNXR97076

20. 2'-Deoxyuridine 5'-monophosphate phosphohydrolase, EC 3.1.3.5
   H2O + dUMP -> Phosphate + Deoxyuridine  (cytosol)
   Genes: CP012938_1_4213
   KEGG R02102; MetaNetX MNXR102028

21. Nicotinamide ribonucleotide phosphohydrolase, EC 3.1.3.5
   H2O + Nicotinamide ribonucleotide -> Phosphate + N-Ribosylnicotinamide  (cytosol)
   Genes: CP012938_1_4213
   KEGG R02323; MetaNetX MNXR101970

22. N-Ribosylnicotinamide:orthophosphate ribosyltransferase, EC 2.4.2.1
   Phosphate + N-Ribosylnicotinamide -> H+ + Ribose 1-phosphate + Nicotinamide  (cytosol)
   Genes: CP012938_1_2407 or CP012938_1_4565
   KEGG R02294; MetaNetX MNXR103048

23. Xanthosine 5'-phosphate phosphohydrolase, EC 3.1.3.5
   H2O + XMP -> Phosphate + Xanthosine  (cytosol)
   Genes: CP012938_1_4213
   KEGG R02719; MetaNetX MNXR102029

24. Xanthosine:orthophosphate ribosyltransferase, EC 2.4.2.1
   Phosphate + Xanthosine -> Ribose 1-phosphate + XAN  (cytosol)
   Genes: CP012938_1_2407 or CP012938_1_4565
   KEGG R02297; MetaNetX MNXR103349

25. Nicotinate D-ribonucleotide phosphohydrolase, EC 3.1.3.5
   H2O + Nicotinate ribonucleotide -> Phosphate + Nicotinate D-ribonucleoside  (cytosol)
   Genes: CP012938_1_4213
   KEGG R03346; MetaNetX MNXR102027

26. Nicotinate D-ribonucleoside:orthophosphate ribosyltransferase, EC 2.4.2.1
   Phosphate + Nicotinate D-ribonucleoside -> H+ + Ribose 1-phosphate + Niacin  (cytosol)
   Genes: CP012938_1_2407 or CP012938_1_4565
   KEGG R02295; MetaNetX MNXR102011

27. 5'-ribonucleotide phosphohydrolase, EC 3.1.3.5
   H2O + 5'-Ribonucleotide -> H+ + Phosphate + Ribonucleoside  (cytosol)
   Genes: CP012938_1_4213
   KEGG R07297; MetaNetX MNXR110972

28. 5'-nucleotidase (dIMP), EC 3.1.3.5
   H2O + dIMP -> Phosphate + Deoxyinosine  (cytosol)
   Genes: CP012938_1_4213

Genes: CP012938_1_4213, CP012938_1_4565, CP012938_1_2407